One subsystem of blankName (saracardoso/Metabolic_Models), a genome-scale metabolic model of Homo sapiens: 4034 reactions and 586 genes (part 2 of 21).

172. MAR06134
   dehydroepiandrosterone sulfate [extracellular] + HCO3- [cytosol] + S-glutathionyl-2-4-dinitrobenzene [cytosol] -> dehydroepiandrosterone sulfate [cytosol] + HCO3- [extracellular] + S-glutathionyl-2-4-dinitrobenzene [extracellular]
   Genes: SLCO1B1
   Evidence: PMID 14579113, 11076396 Closed in the default model.

173. MAR06070
   HCO3- [cytosol] + lithocholate [extracellular] + S-glutathionyl-ethacrynic acid [cytosol] <-> HCO3- [extracellular] + lithocholate [cytosol] + S-glutathionyl-ethacrynic acid [extracellular]
   Genes: SLCO1A2 and SLCO1B3
   Evidence: PMID 11076394, 11076396, 14579113

174. MAR06118
   HCO3- [cytosol] + reverse triiodthyronine [extracellular] + S-glutathionyl-2-4-dinitrobenzene [cytosol] <-> HCO3- [extracellular] + reverse triiodthyronine [cytosol] + S-glutathionyl-2-4-dinitrobenzene [extracellular]
   Genes: SLCO1A2 and SLCO1B3
   Evidence: PMID 14579113, 11076396

175. MAR06138
   bilirubin-bisglucuronoside [extracellular] + HCO3- [cytosol] + S-glutathionyl-ethacrynic acid [cytosol] <-> bilirubin-bisglucuronoside [cytosol] + HCO3- [extracellular] + S-glutathionyl-ethacrynic acid [extracellular]
   Genes: SLCO1B1
   Evidence: PMID 14579113, 11076396

176. MAR06250
   bilirubin-bisglucuronoside [cytosol] -> bilirubin-bisglucuronoside [extracellular]
   Genes: SLC22A10
   Evidence: PMID 12883891, 12856180, 11023036, 1554704, 18021224, 4553030, 793184, 8725559, 8781017, 12739169 Closed in the default model.

177. MAR06104
   bilirubin-bisglucuronoside [extracellular] + GSH [cytosol] + HCO3- [cytosol] -> bilirubin-bisglucuronoside [cytosol] + GSH [extracellular] + HCO3- [extracellular]
   Genes: SLCO1B1
   Evidence: PMID 11076394, 11076396, 14579113 Closed in the default model.

178. Glucuronidated Compound Transport
   bilirubin-bisglucuronoside [cytosol] <-> bilirubin-bisglucuronoside [endoplasmic reticulum]

179. MAR01895
   ATP [endoplasmic reticulum] + bilirubin-bisglucuronoside [endoplasmic reticulum] + H2O [endoplasmic reticulum] -> ADP [endoplasmic reticulum] + bilirubin-bisglucuronoside [extracellular] + H+ [endoplasmic reticulum] + Pi [endoplasmic reticulum]
   Genes: ABCC2 or ABCC1 or ABCC3
   Evidence: PMID 16983557, 16847695 Closed in the default model.

180. MAR06136
   bilirubin-bisglucuronoside [extracellular] + glutathionyl-leukotriene C4 [cytosol] + HCO3- [cytosol] -> bilirubin-bisglucuronoside [cytosol] + glutathionyl-leukotriene C4 [extracellular] + HCO3- [extracellular]
   Genes: SLCO1B1
   Evidence: PMID 14579113, 11076396 Closed in the default model.

181. MAR06139
   glutathionyl-leukotriene C4 [cytosol] + HCO3- [cytosol] + LTD4 [extracellular] <-> glutathionyl-leukotriene C4 [extracellular] + HCO3- [extracellular] + LTD4 [cytosol]
   Genes: SLCO1B1
   Evidence: PMID 14579113, 11076396

182. MAR06142
   20-hydroxy-arachidonate [cytosol] + glutathionyl-leukotriene C4 [extracellular] + HCO3- [extracellular] -> 20-hydroxy-arachidonate [extracellular] + glutathionyl-leukotriene C4 [cytosol] + HCO3- [cytosol]
   Genes: SLCO1B1
   Evidence: PMID 14579113, 11076396 Closed in the default model.

183. MAR01898
   glutathionyl-leukotriene C4 [cytosol] + HCO3- [cytosol] + noradrenaline [extracellular] -> glutathionyl-leukotriene C4 [extracellular] + HCO3- [extracellular] + noradrenaline [cytosol]
   Genes: SLC7A9 or SLCO1A2 or SLCO1B3
   Evidence: PMID 14579113 Closed in the default model.

184. MAR06157
   glutathionyl-leukotriene C4 [cytosol] + HCO3- [cytosol] + leukotriene F4 [extracellular] <-> glutathionyl-leukotriene C4 [extracellular] + HCO3- [extracellular] + leukotriene F4 [cytosol]
   Genes: SLCO1B1
   Evidence: PMID 14579113, 11076396

185. MAR06172
   glutathionyl-leukotriene C4 [cytosol] + HCO3- [cytosol] + prostaglandin B2 [extracellular] <-> glutathionyl-leukotriene C4 [extracellular] + HCO3- [extracellular] + prostaglandin B2 [cytosol]
   Genes: SLCO1B1
   Evidence: PMID 14579113, 11076396

186. MAR06184
   glutathionyl-leukotriene C4 [cytosol] + HCO3- [cytosol] + prostaglandin D2 [extracellular] <-> glutathionyl-leukotriene C4 [extracellular] + HCO3- [extracellular] + prostaglandin D2 [cytosol]
   Genes: SLCO1B1
   Evidence: PMID 14579113, 11076396

187. MAR06196
   glutathionyl-leukotriene C4 [cytosol] + HCO3- [cytosol] + prostaglandin F1alpha [extracellular] <-> glutathionyl-leukotriene C4 [extracellular] + HCO3- [extracellular] + prostaglandin F1alpha [cytosol]
   Genes: SLCO1B1
   Evidence: PMID 14579113, 11076396

188. MAR06143
   20-hydroxy-arachidonate [cytosol] + HCO3- [extracellular] + S-glutathionyl-2-4-dinitrobenzene [extracellular] -> 20-hydroxy-arachidonate [extracellular] + HCO3- [cytosol] + S-glutathionyl-2-4-dinitrobenzene [cytosol]
   Genes: SLCO1B1
   Evidence: PMID 14579113, 11076396 Closed in the default model.

189. MAR01878
   HCO3- [cytosol] + taurocholate [extracellular] -> HCO3- [extracellular] + taurocholate [cytosol]
   Genes: SLCO1A2 or SLCO4A1 or SLCO1B3 or SLCO1B1 Closed in the default model.

190. MAR06144
   20-hydroxy-arachidonate [cytosol] + HCO3- [extracellular] + S-glutathionyl-ethacrynic acid [extracellular] -> 20-hydroxy-arachidonate [extracellular] + HCO3- [cytosol] + S-glutathionyl-ethacrynic acid [cytosol]
   Genes: SLCO1B1
   Evidence: PMID 14579113, 11076396 Closed in the default model.

191. MAR01899
   HCO3- [cytosol] + noradrenaline [extracellular] + S-glutathionyl-2-4-dinitrobenzene [cytosol] -> HCO3- [extracellular] + noradrenaline [cytosol] + S-glutathionyl-2-4-dinitrobenzene [extracellular]
   Genes: SLC7A9 or SLCO1A2 or SLCO1B3
   Evidence: PMID 14579113 Closed in the default model.

192. MAR06167
   HCO3- [cytosol] + prostaglandin A2 [extracellular] + S-glutathionyl-2-4-dinitrobenzene [cytosol] <-> HCO3- [extracellular] + prostaglandin A2 [cytosol] + S-glutathionyl-2-4-dinitrobenzene [extracellular]
   Genes: SLCO1B1
   Evidence: PMID 14579113, 11076396

193. Transport of Phosphoenolpyruvate, EC 1.5.1.2
   HCO3- [extracellular] + PEP [cytosol] <-> HCO3- [cytosol] + PEP [extracellular]

194. MAR01900
   HCO3- [cytosol] + noradrenaline [extracellular] + S-glutathionyl-ethacrynic acid [cytosol] -> HCO3- [extracellular] + noradrenaline [cytosol] + S-glutathionyl-ethacrynic acid [extracellular]
   Genes: SLC7A9 or SLCO1A2 or SLCO1B3
   Evidence: PMID 14579113 Closed in the default model.

195. Transport of Deoxycholate, Antiport with Bicarbonate
   3alpha,12alpha-dihydroxy-5beta-cholanate [cytosol] + HCO3- [extracellular] <-> HCO3- [cytosol] + 3alpha,12alpha-dihydroxy-5beta-cholanate [extracellular]
   Evidence: PMID 9334206

196. MAR01901
   glutathionyl-leukotriene C4 [cytosol] + HCO3- [cytosol] + serotonin [extracellular] -> glutathionyl-leukotriene C4 [extracellular] + HCO3- [extracellular] + serotonin [cytosol]
   Genes: SLC7A9 or SLCO1A2 or SLCO1B3
   Evidence: PMID 14579113 Closed in the default model.

197. Transport of Taurodeoxycholate, Antiport with Bicarbonate
   HCO3- [extracellular] + taurodeoxycholate [cytosol] <-> HCO3- [cytosol] + taurodeoxycholate [extracellular]
   Evidence: PMID 9334206

198. MAR01902
   HCO3- [cytosol] + serotonin [extracellular] + S-glutathionyl-2-4-dinitrobenzene [cytosol] -> HCO3- [extracellular] + serotonin [cytosol] + S-glutathionyl-2-4-dinitrobenzene [extracellular]
   Genes: SLC7A9 or SLCO1A2 or SLCO1B3
   Evidence: PMID 14579113 Closed in the default model.

199. Transport of 5Beta-Cholestane-3Alpha, 7Alpha, 12Alpha, 24S, 25-Pentol, Atiport with Bicarbonate
   HCO3- [extracellular] + 5beta-cholestane-3alpha,7alpha,12alpha,24s,25-pentol [cytosol] -> HCO3- [cytosol] + 5beta-cholestane-3alpha,7alpha,12alpha,24s,25-pentol [extracellular]
   Evidence: PMID 9334206 Closed in the default model.

200. MAR01903
   HCO3- [cytosol] + serotonin [extracellular] + S-glutathionyl-ethacrynic acid [cytosol] -> HCO3- [extracellular] + serotonin [cytosol] + S-glutathionyl-ethacrynic acid [extracellular]
   Genes: SLC7A9 or SLCO1A2 or SLCO1B3
   Evidence: PMID 14579113 Closed in the default model.

201. Malonate Transport, Antiport with Bicarbonate
   HCO3- [extracellular] + malonate [cytosol] -> HCO3- [cytosol] + malonate [extracellular]
   Evidence: PMID 3627105 Closed in the default model.

202. MAR01904
   acetylcholine [extracellular] + glutathionyl-leukotriene C4 [cytosol] + HCO3- [cytosol] -> acetylcholine [cytosol] + glutathionyl-leukotriene C4 [extracellular] + HCO3- [extracellular]
   Genes: SLC7A9 or SLCO1A2 or SLCO1B3
   Evidence: PMID 14579113 Closed in the default model.

203. MAR06245
   acetylcholine [cytosol] -> acetylcholine [extracellular]
   Genes: SLC22A2 or SLC22A3 or SLC22A1
   Evidence: PMID 12883891 Closed in the default model.

204. MAR01905
   acetylcholine [extracellular] + HCO3- [cytosol] + S-glutathionyl-2-4-dinitrobenzene [cytosol] -> acetylcholine [cytosol] + HCO3- [extracellular] + S-glutathionyl-2-4-dinitrobenzene [extracellular]
   Genes: SLC7A9 or SLCO1A2 or SLCO1B3
   Evidence: PMID 14579113 Closed in the default model.

205. MAR07681
   3 acetylcholine [cytosol] + 2 ATP [cytosol] + 2 H2O [cytosol] -> 3 acetylcholine [extracellular] + 2 ADP [cytosol] + 2 H+ [cytosol] + 2 Pi [cytosol]
   Genes: SLC18A3 Closed in the default model.

206. MAR01906
   acetylcholine [extracellular] + HCO3- [cytosol] + S-glutathionyl-ethacrynic acid [cytosol] -> acetylcholine [cytosol] + HCO3- [extracellular] + S-glutathionyl-ethacrynic acid [extracellular]
   Genes: SLC7A9 or SLCO1A2 or SLCO1B3
   Evidence: PMID 14579113 Closed in the default model.

207. MAR08363
   acetylcholine [cytosol] -> acetylcholine [nucleus] Closed in the default model.

208. Acetylcholine Secretion via Secretory Vesicle (ATP Driven)
   acetylcholine [cytosol] + ATP [cytosol] + H2O [cytosol] -> acetylcholine [extracellular] + ADP [cytosol] + H+ [cytosol] + Pi [cytosol]
   Genes: SLC18A3
   Evidence: PMID 12827358, 15383652 Closed in the default model.

209. MAR06216
   acetylcholine [extracellular] + GSH [cytosol] + HCO3- [cytosol] -> acetylcholine [cytosol] + GSH [extracellular] + HCO3- [extracellular]
   Genes: SLCO1A2 and SLCO1B3
   Evidence: PMID 14579113 Closed in the default model.

210. Ursodeoxycholic acid 3-sulfate transport via bicarbonate countertransport
   HCO3- [cytosol] + Ursodeoxycholic acid 3-sulfate [extracellular] <-> HCO3- [extracellular] + Ursodeoxycholic acid 3-sulfate [cytosol]
   Genes: SLCO1B3 or SLCO1B1
   Evidence: PMID 19131563

211. Ursodeoxycholic acid 3-sulfate ABC bile acid transporter
   ATP [cytosol] + H2O [cytosol] + Ursodeoxycholic acid 3-sulfate [cytosol] -> ADP [cytosol] + H+ [cytosol] + Pi [cytosol] + Ursodeoxycholic acid 3-sulfate [extracellular]
   Genes: ABCC2 or ABCC3 or ABCG2 or ABCC4
   Evidence: PMID 19131563, 25210150 Closed in the default model.

212. MAR01907
   dopamine [extracellular] + glutathionyl-leukotriene C4 [cytosol] + HCO3- [cytosol] -> dopamine [cytosol] + glutathionyl-leukotriene C4 [extracellular] + HCO3- [extracellular]
   Genes: SLC7A9 or SLCO1A2 or SLCO1B3
   Evidence: PMID 14579113 Closed in the default model.

213. MAR06732
   dopamine [cytosol] <-> dopamine [extracellular]
   Genes: SLC22A2 or SLC22A3 or SLC29A4 or SLC22A1
   Evidence: PMID 12883891

214. MAR01908
   dopamine [extracellular] + HCO3- [cytosol] + S-glutathionyl-2-4-dinitrobenzene [cytosol] -> dopamine [cytosol] + HCO3- [extracellular] + S-glutathionyl-2-4-dinitrobenzene [extracellular]
   Genes: SLC7A9 or SLCO1A2 or SLCO1B3
   Evidence: PMID 14579113 Closed in the default model.

215. MAR07636
   2 ATP [cytosol] + 3 dopamine [cytosol] + 2 H2O [cytosol] -> 2 ADP [cytosol] + 3 dopamine [extracellular] + 2 H+ [cytosol] + 2 Pi [cytosol]
   Genes: SLC18A1 or SLC18A2 Closed in the default model.

216. MAR01909
   dopamine [extracellular] + HCO3- [cytosol] + S-glutathionyl-ethacrynic acid [cytosol] -> dopamine [cytosol] + HCO3- [extracellular] + S-glutathionyl-ethacrynic acid [extracellular]
   Genes: SLC7A9 or SLCO1A2 or SLCO1B3
   Evidence: PMID 14579113 Closed in the default model.

217. Secretion of Dopamine via Secretory Vesicle (ATP Driven), EC 2.1.1.6
   ATP [cytosol] + dopamine [cytosol] + H2O [cytosol] -> ADP [cytosol] + dopamine [extracellular] + H+ [cytosol] + Pi [cytosol]
   Genes: SLC18A1 or SLC18A2
   Evidence: PMID 12827358, 15383652 Closed in the default model.

218. MAR06217
   dopamine [extracellular] + GSH [cytosol] + HCO3- [cytosol] -> dopamine [cytosol] + GSH [extracellular] + HCO3- [extracellular]
   Genes: SLCO1A2 and SLCO1B3
   Evidence: PMID 14579113 Closed in the default model.

219. MAR06733
   dopamine [extracellular] + 2 Na+ [extracellular] -> dopamine [cytosol] + 2 Na+ [cytosol]
   Genes: SLC6A2 or SLC6A3 Closed in the default model.

220. MAR09614
   dopamine [extracellular] + Na+ [extracellular] -> dopamine [cytosol] + Na+ [cytosol]
   Genes: SLC6A3 Closed in the default model.

221. Dopa Transport by Ent4
   dopamine [extracellular] + H+ [extracellular] -> dopamine [cytosol] + H+ [cytosol]
   Genes: SLC29A4 Closed in the default model.

222. MAR04433
   glutathionyl-leukotriene C4 [cytosol] + HCO3- [cytosol] + histamine [extracellular] -> glutathionyl-leukotriene C4 [extracellular] + HCO3- [extracellular] + histamine [cytosol]
   Genes: SLCO1A2 and SLCO1B3
   Evidence: PMID 14579113 Closed in the default model.

223. MAR04999
   histamine [cytosol] -> histamine [extracellular]
   Genes: SLC22A2 or SLC22A3 or SLC22A1
   Evidence: PMID 12883891 Closed in the default model.

224. MAR04434
   HCO3- [cytosol] + histamine [extracellular] + S-glutathionyl-2-4-dinitrobenzene [cytosol] -> HCO3- [extracellular] + histamine [cytosol] + S-glutathionyl-2-4-dinitrobenzene [extracellular]
   Genes: SLCO1A2 and SLCO1B3
   Evidence: PMID 14579113 Closed in the default model.

225. MAR07633
   2 ATP [cytosol] + 2 H2O [cytosol] + 3 histamine [cytosol] -> 2 ADP [cytosol] + 2 H+ [cytosol] + 3 histamine [extracellular] + 2 Pi [cytosol]
   Genes: SLC18A1 or SLC18A2

226. MAR04435
   HCO3- [cytosol] + histamine [extracellular] + S-glutathionyl-ethacrynic acid [cytosol] -> HCO3- [extracellular] + histamine [cytosol] + S-glutathionyl-ethacrynic acid [extracellular]
   Genes: SLCO1A2 and SLCO1B3
   Evidence: PMID 14579113 Closed in the default model.

227. Histamine Secretion via Secretory Vesicle (ATP Driven), EC 2.7.1.1
   ATP [cytosol] + H2O [cytosol] + histamine [cytosol] -> ADP [cytosol] + H+ [cytosol] + histamine [extracellular] + Pi [cytosol]
   Genes: SLC18A1 or SLC18A2
   Evidence: PMID 12827358, 15383652 Closed in the default model.

228. MAR04436
   GSH [cytosol] + HCO3- [cytosol] + histamine [extracellular] -> GSH [extracellular] + HCO3- [extracellular] + histamine [cytosol]
   Genes: SLCO1A2 and SLCO1B3
   Evidence: PMID 14579113 Closed in the default model.

229. S-Adenosyl-L-Methionine:Histamine N-Tele-Methyltransferase, Extracellular
   histamine + SAM -> H+ + SAH + N-methylhistamine  (extracellular)
   Genes: HNMT
   Evidence: PMID 12358773

230. MAR04946
   2 HCO3- [cytosol] + sulfate [extracellular] -> 2 HCO3- [extracellular] + sulfate [cytosol]
   Genes: SLC26A3 or SLC26A8 or SLC26A1 or SLC26A7 or SLC26A2 or SLC26A9 or SLC26A11
   Evidence: PMID 12759755 Closed in the default model.

231. MAR01913
   2 ATP [cytosol] + 2 H2O [cytosol] + sulfate [cytosol] -> 2 ADP [cytosol] + 2 H+ [cytosol] + 2 Pi [cytosol] + sulfate [extracellular]
   Evidence: PMID 15297262 Closed in the default model.

232. MAR07699
   2 Na+ [extracellular] + sulfate [extracellular] -> 2 Na+ [cytosol] + sulfate [cytosol]
   Genes: SLC13A1 or SLC13A4 Closed in the default model.

233. MAR06530
   chloride [extracellular] + 2 sulfate [cytosol] -> chloride [cytosol] + 2 sulfate [extracellular]
   Genes: SLC26A6

234. MAR07700
   3 Na+ [extracellular] + sulfate [extracellular] -> 3 Na+ [cytosol] + sulfate [cytosol]
   Genes: SLC13A1 Closed in the default model.

235. MAR07770
   sulfate [cytosol] <-> sulfate [lysosome]

236. Active Transport, EC 4.1.3.6
   ATP [cytosol] + H2O [cytosol] + sulfate [cytosol] -> ADP [cytosol] + H+ [cytosol] + Pi [cytosol] + sulfate [extracellular]
   Evidence: PMID 15297262 Closed in the default model.

237. MAR08736
   oxalate [cytosol] + 2 sulfate [extracellular] -> oxalate [extracellular] + 2 sulfate [cytosol]
   Genes: SLC26A6 Closed in the default model.

238. MAR07902
   2 HCO3- [cytosol] + oxalate [extracellular] -> 2 HCO3- [extracellular] + oxalate [cytosol]
   Genes: SLC26A3 or SLC26A1 or SLC26A2 Closed in the default model.

239. MAR06331
   oxalate [cytosol] + Pi [mitochondria] -> oxalate [mitochondria] + Pi [cytosol]
   Genes: SLC25A10
   Evidence: PMID 14598172, 10585886, 4424886, 4441366, 5099217, 8329439 Closed in the default model.

240. Mitochondrial Carrier (Mc) Tcdb:2.A.29.7.2
   isocitrate [mitochondria] + oxalate [cytosol] -> isocitrate [cytosol] + oxalate [mitochondria]
   Genes: SLC25A1
   Evidence: PMID 14598172, 16919238, 17173541, 18406340, 8132483 Closed in the default model.

241. Transport of 5-Hydroxyindoleacetate
   sulfate [cytosol] + 5-hydroxyindoleacetate [extracellular] <-> 5-hydroxyindoleacetate [cytosol] + sulfate [extracellular]
   Genes: SLC4A1

242. MAR09590
   2 H+ [extracellular] + sulfate [extracellular] -> 2 H+ [cytosol] + sulfate [cytosol]
   Genes: SLC26A1 or SLC26A2 Closed in the default model.

243. Transport of Quinolinic Acid
   sulfate [cytosol] + quinolinate [extracellular] <-> quinolinate [cytosol] + sulfate [extracellular]
   Genes: SLC22A6

244. Transport of Methylmalonate, Antiport with Sulphate
   methylmalonate [cytosol] + sulfate [extracellular] -> sulfate [cytosol] + methylmalonate [extracellular]
   Evidence: PMID 18213522 Closed in the default model.

245. Transport of Methylmalonate, Antiport with Sulphite
   methylmalonate [cytosol] + sulfite [extracellular] <-> sulfite [cytosol] + methylmalonate [extracellular]
   Evidence: PMID 18213522

246. Transport of Methylmalonate, Antiport with Thio-Sulphate
   methylmalonate [cytosol] + thiosulfate [extracellular] <-> thiosulfate [cytosol] + methylmalonate [extracellular]
   Evidence: PMID 18213522

247. MAR03951
   Na+ [cytosol] + sulfite [cytosol] <-> Na+ [extracellular] + sulfite [extracellular]

248. MAR04184, EC 1.8.2.1
   2 ferricytochrome C [mitochondria] + H2O [cytosol] + sulfite [cytosol] -> 2 ferrocytochrome C [mitochondria] + 2 H+ [cytosol] + sulfate [cytosol]
   Genes: SUOX
   Evidence: PMID 17459792 Closed in the default model.

249. MAR05432
   HCO3- [cytosol] + Na+ [cytosol] -> HCO3- [extracellular] + Na+ [extracellular]
   Genes: SLC4A7

250. MAR05448
   HCO3- [cytosol] + 2 Na+ [cytosol] -> HCO3- [extracellular] + 2 Na+ [extracellular]
   Genes: SLC4A4 or SLC4A5
   Evidence: PMID 14722772 Closed in the default model.

251. MAR06061
   GSH [cytosol] + HCO3- [cytosol] + taurolithocholate [extracellular] -> GSH [extracellular] + HCO3- [extracellular] + taurolithocholate [cytosol]
   Genes: SLCO1A2 and SLCO1B3
   Evidence: PMID 11076394, 11076396, 14579113 Closed in the default model.

252. Transprot of Taurolithocholate, Peroxisomal
   taurolithocholate [cytosol] -> taurolithocholate [peroxisome] Closed in the default model.

253. MAR06063
   GSH [cytosol] + HCO3- [cytosol] + ursodeoxycholate [extracellular] -> GSH [extracellular] + HCO3- [extracellular] + ursodeoxycholate [cytosol]
   Genes: SLCO1A2 and SLCO1B3
   Evidence: PMID 11076394, 11076396, 14579113 Closed in the default model.

254. Transport of Bile Acid, Ursodeoxycholate, Active Transport
   ATP [cytosol] + H2O [cytosol] + ursodeoxycholate [cytosol] -> ADP [cytosol] + H+ [cytosol] + Pi [cytosol] + ursodeoxycholate [extracellular]
   Genes: ABCC2 or ABCB11 or ABCC3 or ABCC4
   Evidence: PMID 19498215 Closed in the default model.

255. MAR06078
   HCO3- [cytosol] + S-glutathionyl-2-4-dinitrobenzene [cytosol] + ursodeoxycholate [extracellular] -> HCO3- [extracellular] + S-glutathionyl-2-4-dinitrobenzene [extracellular] + ursodeoxycholate [cytosol]
   Genes: SLCO1A2 and SLCO1B3
   Evidence: PMID 11076394, 11076396, 14579113 Closed in the default model.

256. MAR06079
   HCO3- [cytosol] + S-glutathionyl-ethacrynic acid [cytosol] + ursodeoxycholate [extracellular] -> HCO3- [extracellular] + S-glutathionyl-ethacrynic acid [extracellular] + ursodeoxycholate [cytosol]
   Genes: SLCO1A2 and SLCO1B3
   Evidence: PMID 11076394, 11076396, 14579113 Closed in the default model.

257. Ursodeoxycholic acid transport via bicarbonate countertransport
   HCO3- [cytosol] + ursodeoxycholate [extracellular] -> HCO3- [extracellular] + ursodeoxycholate [cytosol]
   Genes: SLCO1B3 or SLCO1B1 or SLC51A or SLC51B
   Evidence: PMID 25210150, 26579438 Closed in the default model.

258. Ursodeoxycholic acid transport via sodium cotransport
   2 Na+ [extracellular] + ursodeoxycholate [extracellular] -> 2 Na+ [cytosol] + ursodeoxycholate [cytosol]
   Genes: SLC10A1 or SLC10A2
   Evidence: PMID 25210150, 26579438 Closed in the default model.

259. MAR06064
   GSH [cytosol] + HCO3- [cytosol] + tauroursodeoxycholate [extracellular] -> GSH [extracellular] + HCO3- [extracellular] + tauroursodeoxycholate [cytosol]
   Genes: SLCO1A2 and SLCO1B3
   Evidence: PMID 11076394, 11076396, 14579113 Closed in the default model.

260. MAR06065
   glycoursodeoxycholate [extracellular] + GSH [cytosol] + HCO3- [cytosol] -> glycoursodeoxycholate [cytosol] + GSH [extracellular] + HCO3- [extracellular]
   Genes: SLCO1A2 and SLCO1B3
   Evidence: PMID 11076394, 11076396, 14579113 Closed in the default model.

261. MAR06066
   GSH [cytosol] + HCO3- [cytosol] + sulfoglycolithocholate [extracellular] -> GSH [extracellular] + HCO3- [extracellular] + sulfoglycolithocholate [cytosol]
   Genes: SLCO1A2 and SLCO1B3
   Evidence: PMID 11076394, 11076396, 14579113 Closed in the default model.

262. MAR06067
   GSH [cytosol] + HCO3- [cytosol] + sulfotaurolithocholate [extracellular] -> GSH [extracellular] + HCO3- [extracellular] + sulfotaurolithocholate [cytosol]
   Genes: SLCO1A2 and SLCO1B3
   Evidence: PMID 11076394, 11076396, 14579113 Closed in the default model.

263. MAR06392
   ATP [cytosol] + H2O [cytosol] + sulfotaurolithocholate [cytosol] -> ADP [cytosol] + H+ [cytosol] + Pi [cytosol] + sulfotaurolithocholate [extracellular]
   Genes: ABCC1
   Evidence: PMID 17404808 Closed in the default model.

264. MAR06089
   glutathionyl-leukotriene C4 [cytosol] + HCO3- [cytosol] + sulfotaurolithocholate [extracellular] -> glutathionyl-leukotriene C4 [extracellular] + HCO3- [extracellular] + sulfotaurolithocholate [cytosol]
   Genes: SLCO1A2 and SLCO1B3
   Evidence: PMID 11076394, 11076396, 14579113 Closed in the default model.

265. MAR06090
   HCO3- [cytosol] + S-glutathionyl-2-4-dinitrobenzene [cytosol] + sulfotaurolithocholate [extracellular] -> HCO3- [extracellular] + S-glutathionyl-2-4-dinitrobenzene [extracellular] + sulfotaurolithocholate [cytosol]
   Genes: SLCO1A2 and SLCO1B3
   Evidence: PMID 11076394, 11076396, 14579113 Closed in the default model.

266. MAR06091
   HCO3- [cytosol] + S-glutathionyl-ethacrynic acid [cytosol] + sulfotaurolithocholate [extracellular] -> HCO3- [extracellular] + S-glutathionyl-ethacrynic acid [extracellular] + sulfotaurolithocholate [cytosol]
   Genes: SLCO1A2 and SLCO1B3
   Evidence: PMID 11076394, 11076396, 14579113 Closed in the default model.

267. MAR09621
   Na+ [extracellular] + sulfotaurolithocholate [extracellular] -> Na+ [cytosol] + sulfotaurolithocholate [cytosol]
   Genes: SLC10A6

268. MAR06069
   HCO3- [cytosol] + lithocholate [extracellular] + S-glutathionyl-2-4-dinitrobenzene [cytosol] -> HCO3- [extracellular] + lithocholate [cytosol] + S-glutathionyl-2-4-dinitrobenzene [extracellular]
   Genes: SLCO1A2 and SLCO1B3
   Evidence: PMID 11076394, 11076396, 14579113 Closed in the default model.

269. Transport of Lithocholate, Active Transport, EC 6.3.2.11
   ATP [cytosol] + H2O [cytosol] + lithocholate [cytosol] -> ADP [cytosol] + H+ [cytosol] + lithocholate [extracellular] + Pi [cytosol]
   Genes: ABCB11 or ABCC3 or ABCC11
   Evidence: PMID 19498215 Closed in the default model.

270. Transport of Lithocholate, Sodium Symport
   lithocholate [cytosol] + Na+ [cytosol] -> lithocholate [extracellular] + Na+ [extracellular]
   Genes: SLC10A1
   Evidence: PMID 19498215 Closed in the default model.

271. MAR06072
   HCO3- [cytosol] + S-glutathionyl-2-4-dinitrobenzene [cytosol] + taurolithocholate [extracellular] -> HCO3- [extracellular] + S-glutathionyl-2-4-dinitrobenzene [extracellular] + taurolithocholate [cytosol]
   Genes: SLCO1A2 and SLCO1B3
   Evidence: PMID 11076394, 11076396, 14579113 Closed in the default model.

272. MAR06073
   HCO3- [cytosol] + S-glutathionyl-ethacrynic acid [cytosol] + taurolithocholate [extracellular] -> HCO3- [extracellular] + S-glutathionyl-ethacrynic acid [extracellular] + taurolithocholate [cytosol]
   Genes: SLCO1A2 and SLCO1B3
   Evidence: PMID 11076394, 11076396, 14579113 Closed in the default model.

273. MAR06074
   glutathionyl-leukotriene C4 [cytosol] + glycolithocholate [extracellular] + HCO3- [cytosol] -> glutathionyl-leukotriene C4 [extracellular] + glycolithocholate [cytosol] + HCO3- [extracellular]
   Genes: SLCO1A2 and SLCO1B3
   Evidence: PMID 11076394, 11076396, 14579113 Closed in the default model.

274. MAR06075
   glycolithocholate [extracellular] + HCO3- [cytosol] + S-glutathionyl-2-4-dinitrobenzene [cytosol] -> glycolithocholate [cytosol] + HCO3- [extracellular] + S-glutathionyl-2-4-dinitrobenzene [extracellular]
   Genes: SLCO1A2 and SLCO1B3
   Evidence: PMID 11076394, 11076396, 14579113 Closed in the default model.

275. MAR06076
   glycolithocholate [extracellular] + HCO3- [cytosol] + S-glutathionyl-ethacrynic acid [cytosol] -> glycolithocholate [cytosol] + HCO3- [extracellular] + S-glutathionyl-ethacrynic acid [extracellular]
   Genes: SLCO1A2 and SLCO1B3
   Evidence: PMID 11076394, 11076396, 14579113 Closed in the default model.

276. MAR06081
   HCO3- [cytosol] + S-glutathionyl-2-4-dinitrobenzene [cytosol] + tauroursodeoxycholate [extracellular] -> HCO3- [extracellular] + S-glutathionyl-2-4-dinitrobenzene [extracellular] + tauroursodeoxycholate [cytosol]
   Genes: SLCO1A2 and SLCO1B3
   Evidence: PMID 11076394, 11076396, 14579113 Closed in the default model.

277. MAR06082
   HCO3- [cytosol] + S-glutathionyl-ethacrynic acid [cytosol] + tauroursodeoxycholate [extracellular] -> HCO3- [extracellular] + S-glutathionyl-ethacrynic acid [extracellular] + tauroursodeoxycholate [cytosol]
   Genes: SLCO1A2 and SLCO1B3
   Evidence: PMID 11076394, 11076396, 14579113 Closed in the default model.

278. MAR06084
   glycoursodeoxycholate [extracellular] + HCO3- [cytosol] + S-glutathionyl-2-4-dinitrobenzene [cytosol] -> glycoursodeoxycholate [cytosol] + HCO3- [extracellular] + S-glutathionyl-2-4-dinitrobenzene [extracellular]
   Genes: SLCO1A2 and SLCO1B3
   Evidence: PMID 11076394, 11076396, 14579113 Closed in the default model.

279. MAR06085
   glycoursodeoxycholate [extracellular] + HCO3- [cytosol] + S-glutathionyl-ethacrynic acid [cytosol] -> glycoursodeoxycholate [cytosol] + HCO3- [extracellular] + S-glutathionyl-ethacrynic acid [extracellular]
   Genes: SLCO1A2 and SLCO1B3
   Evidence: PMID 11076394, 11076396, 14579113 Closed in the default model.

280. MAR06087
   HCO3- [cytosol] + S-glutathionyl-2-4-dinitrobenzene [cytosol] + sulfoglycolithocholate [extracellular] -> HCO3- [extracellular] + S-glutathionyl-2-4-dinitrobenzene [extracellular] + sulfoglycolithocholate [cytosol]
   Genes: SLCO1A2 and SLCO1B3
   Evidence: PMID 11076394, 11076396, 14579113 Closed in the default model.

281. MAR06088
   HCO3- [cytosol] + S-glutathionyl-ethacrynic acid [cytosol] + sulfoglycolithocholate [extracellular] -> HCO3- [extracellular] + S-glutathionyl-ethacrynic acid [extracellular] + sulfoglycolithocholate [cytosol]
   Genes: SLCO1A2 and SLCO1B3
   Evidence: PMID 11076394, 11076396, 14579113 Closed in the default model.

282. MAR06093
   HCO3- [cytosol] + S-glutathionyl-2-4-dinitrobenzene [cytosol] + sulfochenodeoxycholate [extracellular] -> HCO3- [extracellular] + S-glutathionyl-2-4-dinitrobenzene [extracellular] + sulfochenodeoxycholate [cytosol]
   Genes: SLCO1A2 and SLCO1B3
   Evidence: PMID 11076394, 11076396, 14579113 Closed in the default model.

283. Transport of Bile Acid, Sulfochenodeoxycholate, Active Transport
   ATP [cytosol] + H2O [cytosol] + sulfochenodeoxycholate [cytosol] -> ADP [cytosol] + H+ [cytosol] + Pi [cytosol] + sulfochenodeoxycholate [extracellular]
   Genes: ABCC2 or ABCC3 or ABCG2 or ABCC4
   Evidence: PMID 19498215 Closed in the default model.

284. MAR05439
   2 Na+ [extracellular] + sulfochenodeoxycholate [extracellular] -> 2 Na+ [cytosol] + sulfochenodeoxycholate [cytosol]
   Genes: SLC10A1 or SLC10A2
   Evidence: PMID 11076396, 11819755, 17404808, 6384004 Closed in the default model.

285. MAR06094
   HCO3- [cytosol] + S-glutathionyl-ethacrynic acid [cytosol] + sulfochenodeoxycholate [extracellular] -> HCO3- [extracellular] + S-glutathionyl-ethacrynic acid [extracellular] + sulfochenodeoxycholate [cytosol]
   Genes: SLCO1A2 and SLCO1B3
   Evidence: PMID 11076394, 11076396, 14579113 Closed in the default model.

286. Chenodeoxycholic acid 3-sulfate transport via bicarbonate countertransport
   HCO3- [cytosol] + sulfochenodeoxycholate [extracellular] -> HCO3- [extracellular] + sulfochenodeoxycholate [cytosol]
   Genes: SLCO1B3 or SLCO1B1
   Evidence: PMID 19131563 Closed in the default model.

287. MAR06096
   HCO3- [cytosol] + thyroxine [extracellular] -> HCO3- [extracellular] + thyroxine [cytosol]
   Genes: SLCO1A2 or SLCO4A1 or SLCO1B1 or SLCO1C1 Closed in the default model.

288. MAR06055
   thyroxine [cytosol] -> thyroxine [extracellular]
   Genes: SLCO4A1 or SLCO1B1 or SLCO1C1 or SLC16A2 or SLCO3A1
   Evidence: PMID 12883891, 12856180, 11023036, 1554704, 18021224, 4553030, 793184, 8725559, 8781017, 12739169 Closed in the default model.

289. MAR06097
   GSH [cytosol] + HCO3- [cytosol] + thyroxine [extracellular] -> GSH [extracellular] + HCO3- [extracellular] + thyroxine [cytosol]
   Genes: SLCO1A2 and SLCO1B3
   Evidence: PMID 11076394, 11076396, 14579113 Closed in the default model.

290. MAR06112
   HCO3- [cytosol] + S-glutathionyl-2-4-dinitrobenzene [cytosol] + thyroxine [extracellular] -> HCO3- [extracellular] + S-glutathionyl-2-4-dinitrobenzene [extracellular] + thyroxine [cytosol]
   Genes: SLCO1A2 and SLCO1B3
   Evidence: PMID 14579113, 11076396 Closed in the default model.

291. MAR06113
   HCO3- [cytosol] + S-glutathionyl-ethacrynic acid [cytosol] + thyroxine [extracellular] -> HCO3- [extracellular] + S-glutathionyl-ethacrynic acid [extracellular] + thyroxine [cytosol]
   Genes: SLCO1A2 and SLCO1B3
   Evidence: PMID 14579113, 11076396 Closed in the default model.

292. MAR06098
   HCO3- [cytosol] + triiodothyronine [extracellular] -> HCO3- [extracellular] + triiodothyronine [cytosol]
   Genes: SLCO1A2 or SLCO4A1 or SLCO1B3 or SLCO1B1 or SLCO1C1 Closed in the default model.

293. MAR06056
   triiodothyronine [cytosol] -> triiodothyronine [extracellular]
   Genes: SLC16A2
   Evidence: PMID 12883891, 12856180, 11023036, 1554704, 18021224, 4553030, 793184, 8725559, 8781017, 12739169 Closed in the default model.

294. MAR06099
   GSH [cytosol] + HCO3- [cytosol] + triiodothyronine [extracellular] -> GSH [extracellular] + HCO3- [extracellular] + triiodothyronine [cytosol]
   Genes: SLCO1A2 and SLCO1B3
   Evidence: PMID 11076394, 11076396, 14579113 Closed in the default model.

295. MAR06797
   triiodothyronine [cytosol] -> triiodothyronine [endoplasmic reticulum] Closed in the default model.

296. MAR06115
   HCO3- [cytosol] + S-glutathionyl-2-4-dinitrobenzene [cytosol] + triiodothyronine [extracellular] -> HCO3- [extracellular] + S-glutathionyl-2-4-dinitrobenzene [extracellular] + triiodothyronine [cytosol]
   Genes: SLCO1A2 and SLCO1B3
   Evidence: PMID 14579113, 11076396 Closed in the default model.

297. MAR06116
   HCO3- [cytosol] + S-glutathionyl-ethacrynic acid [cytosol] + triiodothyronine [extracellular] -> HCO3- [extracellular] + S-glutathionyl-ethacrynic acid [extracellular] + triiodothyronine [cytosol]
   Genes: SLCO1A2 and SLCO1B3
   Evidence: PMID 14579113, 11076396 Closed in the default model.

298. MAR06100
   GSH [cytosol] + HCO3- [cytosol] + reverse triiodthyronine [extracellular] -> GSH [extracellular] + HCO3- [extracellular] + reverse triiodthyronine [cytosol]
   Genes: SLCO1A2 and SLCO1B3
   Evidence: PMID 11076394, 11076396, 14579113 Closed in the default model.

299. MAR06257
   reverse triiodthyronine [cytosol] -> reverse triiodthyronine [extracellular]
   Genes: SLCO4A1 or SLCO1B1 or SLCO1C1
   Evidence: PMID 12883891, 12856180, 11023036, 1554704, 18021224, 4553030, 793184, 8725559, 8781017, 12739169 Closed in the default model.

300. MAR06117
   glutathionyl-leukotriene C4 [cytosol] + HCO3- [cytosol] + reverse triiodthyronine [extracellular] -> glutathionyl-leukotriene C4 [extracellular] + HCO3- [extracellular] + reverse triiodthyronine [cytosol]
   Genes: SLCO1A2 and SLCO1B3
   Evidence: PMID 14579113, 11076396 Closed in the default model.

301. MAR06119
   HCO3- [cytosol] + reverse triiodthyronine [extracellular] + S-glutathionyl-ethacrynic acid [cytosol] -> HCO3- [extracellular] + reverse triiodthyronine [cytosol] + S-glutathionyl-ethacrynic acid [extracellular]
   Genes: SLCO1A2 and SLCO1B3
   Evidence: PMID 14579113, 11076396 Closed in the default model.

302. MAR06101
   HCO3- [cytosol] + prostaglandin E2 [extracellular] -> HCO3- [extracellular] + prostaglandin E2 [cytosol]
   Genes: SLCO1A2 or SLCO4A1 or SLCO2A1 or SLCO3A1 Closed in the default model.

303. MAR08935
   ATP [cytosol] + H2O [cytosol] + prostaglandin E2 [cytosol] -> ADP [cytosol] + H+ [cytosol] + Pi [cytosol] + prostaglandin E2 [extracellular]
   Genes: ABCC4 Closed in the default model.

304. MAR06102
   GSH [cytosol] + HCO3- [cytosol] + prostaglandin E2 [extracellular] -> GSH [extracellular] + HCO3- [extracellular] + prostaglandin E2 [cytosol]
   Genes: SLCO1A2 and SLCO1B3
   Evidence: PMID 11076394, 11076396, 14579113 Closed in the default model.

305. Transport of Prostaglandin E2, Endoplasmatic Reticulum, EC 6.2.1.2
   prostaglandin E2 [endoplasmic reticulum] <-> prostaglandin E2 [cytosol]

306. MAR06120
   glutathionyl-leukotriene C4 [cytosol] + HCO3- [cytosol] + prostaglandin E2 [extracellular] -> glutathionyl-leukotriene C4 [extracellular] + HCO3- [extracellular] + prostaglandin E2 [cytosol]
   Genes: SLCO1A2 and SLCO1B3
   Evidence: PMID 14579113, 11076396 Closed in the default model.

307. MAR06121
   HCO3- [cytosol] + prostaglandin E2 [extracellular] + S-glutathionyl-2-4-dinitrobenzene [cytosol] -> HCO3- [extracellular] + prostaglandin E2 [cytosol] + S-glutathionyl-2-4-dinitrobenzene [extracellular]
   Genes: SLCO1A2 and SLCO1B3
   Evidence: PMID 14579113, 11076396 Closed in the default model.

308. MAR06122
   HCO3- [cytosol] + prostaglandin E2 [extracellular] + S-glutathionyl-ethacrynic acid [cytosol] -> HCO3- [extracellular] + prostaglandin E2 [cytosol] + S-glutathionyl-ethacrynic acid [extracellular]
   Genes: SLCO1A2 and SLCO1B3
   Evidence: PMID 14579113, 11076396 Closed in the default model.

309. MAR06246
   prostaglandin E2 [extracellular] -> prostaglandin E2 [cytosol]
   Genes: SLC22A2 or SLC22A3 or SLCO2A1 or SLC22A1 or SLCO3A1
   Evidence: PMID 12883891, 12856180, 11023036, 1554704, 18021224, 4553030, 793184, 8725559, 8781017, 12739169

310. MAR06103
   GSH [cytosol] + HCO3- [cytosol] + leukotriene C4 [extracellular] -> GSH [extracellular] + HCO3- [extracellular] + leukotriene C4 [cytosol]
   Genes: SLCO1B1
   Evidence: PMID 11076394, 11076396, 14579113 Closed in the default model.

311. MAR01082
   leukotriene C4 [cytosol] -> leukotriene C4 [extracellular]
   Genes: ABCC1
   Evidence: PMID 2753893, 10064732 Closed in the default model.

312. MAR06127
   HCO3- [cytosol] + leukotriene C4 [extracellular] + S-glutathionyl-2-4-dinitrobenzene [cytosol] -> HCO3- [extracellular] + leukotriene C4 [cytosol] + S-glutathionyl-2-4-dinitrobenzene [extracellular]
   Genes: SLCO1B1
   Evidence: PMID 14579113, 11076396 Closed in the default model.

313. MAR06128
   HCO3- [cytosol] + leukotriene C4 [extracellular] + S-glutathionyl-ethacrynic acid [cytosol] -> HCO3- [extracellular] + leukotriene C4 [cytosol] + S-glutathionyl-ethacrynic acid [extracellular]
   Genes: SLCO1B1
   Evidence: PMID 14579113, 11076396 Closed in the default model.

314. MAR08551
   HCO3- [cytosol] + leukotriene C4 [extracellular] -> HCO3- [extracellular] + leukotriene C4 [cytosol]
   Genes: SLCO1B3 or SLCO1B1 Closed in the default model.

315. Leukotriene Transport by ABCa8
   ATP [cytosol] + H2O [cytosol] + leukotriene C4 [extracellular] -> ADP [cytosol] + H+ [cytosol] + leukotriene C4 [cytosol] + Pi [cytosol]
   Genes: ABCA8 Closed in the default model.

316. MAR06105
   GSH [cytosol] + HCO3- [cytosol] + thromboxane B2 [extracellular] -> GSH [extracellular] + HCO3- [extracellular] + thromboxane B2 [cytosol]
   Genes: SLCO1B1
   Evidence: PMID 11076394, 11076396, 14579113 Closed in the default model.

Subsystem: Transport reactions